# Pyruvate metabolism - Prochlorococcus marinus subsp. marinus CCMP1375
KEGG pathway pma00620
Organism: Prochlorococcus marinus subsp. marinus CCMP1375 (Prokaryotes > Bacteria > Cyanobacteriota > Prochlorococcus)
Projected from a reference pathway through KEGG orthologs, so not all of it need apply to this organism.
Class: Metabolism > Carbohydrate metabolism

Pyruvate oxidation, pyruvate => acetyl-CoA (module M00307, complete in this genome):
(1) Pyruvate + Thiamin diphosphate => 2-(alpha-Hydroxyethyl)thiamine diphosphate. Pyruvate + Thiamin diphosphate <=> 2-(alpha-Hydroxyethyl)thiamine diphosphate + CO2 (R00014, EC 1.2.4.1). Catalysed by pyruvate dehydrogenase E1 component subunit alpha: acoA (Pro_1362); pyruvate dehydrogenase E1 component subunit beta: acoB (Pro_0766).
(2) 2-(alpha-Hydroxyethyl)thiamine diphosphate + Enzyme N6-(lipoyl)lysine <=> [Dihydrolipoyllysine-residue acetyltransferase] S-acetyldihydrolipoyllysine + Thiamin diphosphate (R03270, EC 1.2.4.1). Catalysed by pyruvate dehydrogenase E1 component subunit alpha: acoA; pyruvate dehydrogenase E1 component subunit beta: acoB.
(3) [Dihydrolipoyllysine-residue acetyltransferase] S-acetyldihydrolipoyllysine <=> Acetyl-CoA + Enzyme N6-(dihydrolipoyl)lysine. Acetyl-CoA + Enzyme N6-(dihydrolipoyl)lysine <=> CoA + [Dihydrolipoyllysine-residue acetyltransferase] S-acetyldihydrolipoyllysine (R02569, EC 2.3.1.12). Catalysed by pyruvate dehydrogenase E2 component (dihydrolipoyllysine-residue acetyltransferase): aceF (Pro_0401).
Alternative to steps 1-3: Pyruvate => Acetyl-CoA. Pyruvate + CoA + NAD+ <=> Acetyl-CoA + CO2 + NADH + H+ (R00209, EC 1.2.1.104). Catalysed by pyruvate dehydrogenase E1 component subunit alpha: acoA; pyruvate dehydrogenase E1 component subunit beta: acoB; dihydrolipoyl dehydrogenase: lpd (Pro_1372); pyruvate dehydrogenase E2 component (dihydrolipoyllysine-residue acetyltransferase): aceF.
(4) Enzyme N6-(dihydrolipoyl)lysine <=> Enzyme N6-(lipoyl)lysine. Enzyme N6-(dihydrolipoyl)lysine + NAD+ <=> Enzyme N6-(lipoyl)lysine + NADH + H+ (R07618, EC 1.8.1.4). Catalysed by dihydrolipoyl dehydrogenase: lpd.

Further reactions:
Phosphoenolpyruvate => Oxaloacetate. Orthophosphate + Oxaloacetate <=> H2O + Phosphoenolpyruvate + CO2 (R00345, EC 4.1.1.31). Catalysed by phosphoenolpyruvate carboxylase: ppc (Pro_1730).
Phosphoenolpyruvate => Pyruvate. ATP + Pyruvate <=> ADP + Phosphoenolpyruvate (R00200, EC 2.7.1.40). Catalysed by pyruvate kinase: pykF (Pro_0923).
Acetate <=> Acetyl adenylate. ATP + Acetate <=> Diphosphate + Acetyl adenylate (R00316, EC 6.2.1.1). Catalysed by acetyl-CoA synthetase: acs (Pro_1041).
Acetyl adenylate <=> Acetyl-CoA. Acetyl adenylate + CoA <=> AMP + Acetyl-CoA (R00236, EC 6.2.1.1). Catalysed by acetyl-CoA synthetase: acs.
Acetyl-CoA => Malonyl-CoA. ATP + Acetyl-CoA + HCO3- <=> ADP + Orthophosphate + Malonyl-CoA (R00742, EC 6.4.1.2). Catalysed by acetyl-CoA carboxylase, biotin carboxylase subunit: accC (Pro_0074); acetyl-CoA carboxylase carboxyl transferase subunit alpha: accA (Pro_0534); acetyl-CoA carboxylase carboxyl transferase subunit beta: accD (Pro_0859); acetyl-CoA carboxylase biotin carboxyl carrier protein: accB (Pro_0027).
Acetyl-CoA => alpha-Isopropylmalate. alpha-Isopropylmalate + CoA <=> Acetyl-CoA + 3-Methyl-2-oxobutanoic acid + H2O (R01213, EC 2.3.3.13). Catalysed by 2-isopropylmalate synthase: leuA (Pro_1134).
Pyruvate <=> (R)-Lactate. (R)-Lactate + Quinone <=> Pyruvate + Hydroquinone (R11591, EC 1.1.5.12). Catalysed by D-lactate dehydrogenase (quinone): dld (Pro_1755).
(R)-Lactate <=> Pyruvate. (R)-Lactate + NAD+ <=> Pyruvate + NADH + H+ (R00704, EC 1.1.1.28). Catalysed by D-lactate dehydrogenase (quinone): dld.
Phosphoenolpyruvate => Pyruvate. Nucleoside triphosphate + Pyruvate <=> NDP + Phosphoenolpyruvate (R02320, EC 2.7.1.40). Catalysed by pyruvate kinase: pykF.
(S)-Malate <=> Fumarate. (S)-Malate <=> Fumarate + H2O (R01082, EC 4.2.1.2). Catalysed by fumarate hydratase, class II: fumC (Pro_1620).
(S)-Malate <=> Oxaloacetate. (S)-Malate + FAD <=> Oxaloacetate + FADH2 (R01257, EC 1.1.5.4). Catalysed by malate dehydrogenase (quinone): mqoA (Pro_0418).
(S)-Lactate => Pyruvate. (S)-Lactate + 2 Ferricytochrome c <=> Pyruvate + 2 Ferrocytochrome c + 2 H+ (R00196, EC 1.1.2.3). Catalysed by L-lactate dehydrogenase (cytochrome): lldD (Pro_1754).
Acetaldehyde <=> Acetate. Acetaldehyde + NAD+ + H2O <=> Acetate + NADH + H+ (R00710, EC 1.2.1.3). Catalysed by aldehyde dehydrogenase (NAD+): Pro_0374.
(R)-S-Lactoylglutathione => (R)-Lactate. (R)-S-Lactoylglutathione + H2O <=> Glutathione + (R)-Lactate (R01736, EC 3.1.2.6). Catalysed by hydroxyacylglutathione hydrolase: gloB (Pro_0561).
(R)-S-Lactoylglutathione <=> Methylglyoxal. (R)-S-Lactoylglutathione <=> Glutathione + Methylglyoxal (R02530, EC 4.4.1.5). Catalysed by lactoylglutathione lyase: gloA (Pro_0234).

Modules complete in this genome:
Pyruvate oxidation, pyruvate => acetyl-CoA (M00307)
